vancomycin resistance II in an organism or community that the file does not name
Subsystem of TRUNC_050 (petemeng/metagenomics-best-practices), a genome-scale metabolic model of an organism or community that the file does not name. It holds 5 reactions and 1 gene.

- L-Glutamine <-> D-Glutamine in the cytosol. glutamine racemase (EC 5.1.1.10, 5.1.1.1), encoded by TRUNC_050__k141_50134_106.
- L-Serine <-> D-Serine in the cytosol. serine racemase (EC 5.1.1.10, 5.1.1.1), encoded by TRUNC_050__k141_50134_106.
- Ornithine <-> D-Ornithine in the cytosol. ornithine racemase (EC 5.1.1.10, 5.1.1.1), encoded by TRUNC_050__k141_50134_106.
- L-Cysteine <-> D-Cysteine in the cytosol. 2-Amino-3-mercaptopropionic acid racemase (EC 5.1.1.10, 5.1.1.1), encoded by TRUNC_050__k141_50134_106.
- L-Amino acid <-> D-Amino acid in the cytosol. amino-acid racemase (EC 5.1.1.10, 5.1.1.1), encoded by TRUNC_050__k141_50134_106.